One subsystem of NL_bin_38_pep (JianfengLiu1/Biohydrogen_GEMs_iMeta), a genome-scale metabolic model of an organism or community that the file does not name: 5 reactions and 5 genes.
The model file names no subsystems; reactions are grouped by the subsystem or pathway that their identifiers have in BiGG, VMH, KEGG or MetaCyc, so a group may be only a fragment of its pathway.

reaction | equation | compartment | EC | gene rule | PMID
Deamino-NAD+ nucleotidohydrolase | Deamino-NAD+ + H2O → AMP + 2 H+ + Nicotinate D-ribonucleotide | cytosol | 3.6.1.22, 3.6.1.9 | NL_bin_38_GM000220 | -
5'-nucleotidase | H2O + Nicotinate D-ribonucleotide → Nicotinate D-ribonucleoside + Phosphate | cytosol | 3.1.3.-, 3.1.3.5 | NL_bin_38_GM000463 | -
Nicotinate-mononucleotide adenylyltransferase | ATP + Deamino-NAD+ + L-Glutamine + H2O → AMP + L-Glutamate + H+ + NAD+ + Diphosphate | cytosol | 6.3.5.1 | NL_bin_38_GM001172 | -
Nicotinamide ribonucleotide phosphohydrolase | H2O + NMN → Phosphate + N Ribosylnicotinamide | cytosol | 3.1.3.-, 3.1.3.5 | NL_bin_38_GM000463 | -
Purine nucleoside phosphorylase | Phosphate + N Ribosylnicotinamide ⇌ H+ + Nicotinamide + Alpha-D-Ribose 1-phosphate | cytosol | 2.4.2.1 | NL_bin_38_GM000027 or NL_bin_38_GM000854 | -

Genes: NL_bin_38_GM000220, NL_bin_38_GM001172, NL_bin_38_GM000463, NL_bin_38_GM000027, NL_bin_38_GM000854

Subsystem: NAD Metabolism